One subsystem of iCV675 (Cecilio8422/iHol_GSMM), a genome-scale metabolic model of an organism or community that the file does not name: 10 reactions and 12 genes.

- Acetyl-CoA + L-Serine <=> O-Acetyl-L-serine + CoA in the boundary. serine O-acetyltransferase (EC 2.3.1.30), encoded by RBRH_03965.
- O-Acetyl-L-serine + Hydrogen sulfide => Acetate + L-Cysteine + H+ in the boundary. cysteine synthase (EC 2.5.1.47, 2.5.1.65), encoded by RBRH_01725.
- L-Cysteine + H2O => Hydrogen sulfide + Ammonium + Pyruvate in the boundary. Cysteine Desulfhydrase (EC 4.4.1.8), encoded by RBRH_03704.
- Hydrogen cyanide + Mercaptopyruvate => H+ + Pyruvate + Thiocyanate in the boundary. 3-mercaptopyruvate sulfurtransferase (EC 2.8.1.2), encoded by RBRH_01167.
- Cys-Gly + H2O => L-Cysteine + Glycine in the boundary. alanyl aminopeptidase (cys-gly) (EC 3.4.11.2), encoded by RBRH_00085 or RBRH_03936 or RBRH_03150.
- ATP + GTP + H2O + Sulfate => Adenosine 5'-phosphosulfate + GDP + Phosphate + Diphosphate in the boundary. Sulfate adenyltransferase (EC 2.7.7.4), encoded by RBRH_03155 and RBRH_03156.
- Adenosine 5'-phosphosulfate + ATP => ADP + H+ + 3'-Phosphoadenylyl sulfate in the boundary. adenylyl-sulfate kinase (EC 2.7.1.25), encoded by unknown gene.
- 3'-Phosphoadenylyl sulfate + Reduced thioredoxin => 2 H+ + Adenosine 3',5'-bisphosphate + Sulfite + Oxidized thioredoxin in the boundary. phosphoadenylyl-sulfate reductase (thioredoxin) (EC 1.8.4.8), encoded by RBRH_03157 and RBRH_03750.
- H2O + Adenosine 3',5'-bisphosphate => AMP + Phosphate in the boundary. 3',5'-bisphosphate nucleotidase (EC 3.1.3.7), encoded by unknown gene.
- 5 H+ + 3 NADPH + Sulfite => 3 H2O + Hydrogen sulfide + 3 NADP+ in the boundary. sulfite reductase (NADPH2) (EC 1.8.2.2), encoded by RBRH_03159 and unknown gene.

Genes: RBRH_03159, RBRH_03157, RBRH_03750, RBRH_03965, RBRH_01167, RBRH_00085, RBRH_03936, RBRH_03150, RBRH_03704, RBRH_01725, RBRH_03155, RBRH_03156

Subsystem: Cysteine Metabolism